Porphyrin and chlorophyll metabolism in Lacticaseibacillus rhamnosus
Subsystem of Lactobacillus rhamnosus strain Lrh45 (Tjmoutinho/Lactobacillus), a genome-scale metabolic model of Lacticaseibacillus rhamnosus. It holds 14 reactions and 5 genes.
The model file names no subsystems; reactions are grouped by the subsystem or pathway that their identifiers have in BiGG, VMH, KEGG or MetaCyc, so a group may be only a fragment of its pathway.

reaction | equation | compartment | EC | gene rule | PMID
L-Glutamate:tRNA(Glu) ligase (AMP-forming) | ATP + L-Glutamate + tRNA-Glu -> PPi + AMP + H+ + L-Glutamyl-tRNA-Glu | cytosol | 6.1.1.17, 6.1.1.24 | 47715_._174_._peg_._1794 or 47715_._174_._peg_._252 | -
Coproporphyrinogen:oxygen oxidoreductase(decarboxylating) | O2 + 2 H+ + CoproporphyrinogenIII <-> 2 H2O + 2 CO2 + ProtoporphyrinogenIX | cytosol | 1.3.3.3 | 47715_._174_._peg_._411 or 47715_._174_._peg_._748 | -
protoheme ferro-lyase (protoporphyrin-forming) | Protoporphyrin + Fe2+ <-> Heme + 2 H+ | cytosol | 4.99.1.1 | 47715_._174_._peg_._1456 | -
Protoporphyrinogen-IX:oxygen oxidoreductase | 6 H2O + 2 Protoporphyrin -> 3 O2 + 2 ProtoporphyrinogenIX | cytosol | 1.3.3.4 | - | -
Nicotinate-nucleotide:dimethylbenzimidazole phospho-D-ribosyltransferase | Nicotinate ribonucleotide + Dimethylbenzimidazole -> H+ + Niacin + alpha-Ribazole 5'-phosphate | cytosol | 2.4.2.21 | - | -
alpha-ribazole 5-phosphate phosphatase | H2O + alpha-Ribazole 5'-phosphate -> Phosphate + alpha-Ribazole | cytosol | 3.1.3.73 | - | -
Adenosylcobalamin 5'-phosphate synthase | alpha-Ribazole + Adenosylcobinamide-GDP -> H+ + GMP + Calomide | cytosol | 2.7.8.26 | - | -
ATP:cobinamide Cobeta-adenosyltransferase | ATP + H+ + Cobinamide -> Triphosphate + Adenosyl cobinamide | cytosol | 2.5.1.17 | - | -
Adenosyl cobinamide kinase | ATP + Adenosyl cobinamide -> ADP + H+ + Adenosyl cobinamide phosphate | cytosol | 2.7.1.156 | - | -
Adenosyl cobinamide phosphate guanyltransferase | GTP + Adenosyl cobinamide phosphate -> PPi + H+ + Adenosylcobinamide-GDP | cytosol | 2.7.7.62 | - | -
Uroporphyrinogen-III carboxy-lyase | 4 CO2 + CoproporphyrinogenIII -> 4 H+ + UroporphyrinogenIII | cytosol | 4.1.1.37 | - | -
S-Adenosyl-L-methionine:uroporphyrin-III C-methyltransferase | 2 S-Adenosyl-L-methionine + UroporphyrinogenIII -> 2 S-Adenosyl-homocysteine + H+ + Precorrin 2 | cytosol | 2.1.1.107 | - | -
S-Adenosyl-L-methionine:uroporphyrin-III C-methyltransferase | NAD + Precorrin 2 -> NADH + 2 H+ + Sirohydrochlorin | cytosol | 1.3.1.76 | - | -
S-Adenosyl-L-methionine:uroporphyrin-III C-methyltransferase | Sirohydrochlorin + Fe2+ -> 2 H+ + Siroheme | cytosol | 4.99.1.4 | - | -